Path2Models BMID000000142095: Primary bile acid biosynthesis
Organism: Lactobacillus helveticus R0052
2 reactions and 1 gene.
The model assigns no subsystems; reactions are grouped by the KEGG pathway of their KEGG reaction, so a group may be only a fragment of its pathway. Arrows are two-way because the pipeline did not curate directions.

1. Glycocholate amidohydrolase, EC 3.5.1.24
   glycocholate + H2O <-> glycine + cholate  (intracellular)
   Genes: R0052_06095
   KEGG R05835

2. Taurocholate amidohydrolase, EC 3.5.1.24
   H2O + Taurocholate <-> taurine + cholate  (intracellular)
   Genes: R0052_06095
   KEGG R02797